# Terpenoid backbone biosynthesis - Curtobacterium sp. C1
KEGG pathway curz00900
Organism: Curtobacterium sp. C1 (Prokaryotes > Bacteria > Actinomycetota > Curtobacterium)
Genes are placed on KEGG's reference pathway by orthology. The organism may not use every step.
Only part of this genome's gene assignments is listed here.
Class: Metabolism > Metabolism of terpenoids and polyketides

## C5 isoprenoid biosynthesis, non-mevalonate pathway (module M00096, complete in this genome)
(1) D-Glyceraldehyde 3-phosphate + Pyruvate <=> 1-Deoxy-D-xylulose 5-phosphate. Pyruvate + D-Glyceraldehyde 3-phosphate <=> 1-Deoxy-D-xylulose 5-phosphate + CO2 (R05636, EC 2.2.1.7). Catalysed by 1-deoxy-D-xylulose-5-phosphate synthase: dxs (LQK89_07535).
(2) 1-Deoxy-D-xylulose 5-phosphate => 2-C-Methyl-D-erythritol 4-phosphate. Reaction R05688.
(3) 2-C-Methyl-D-erythritol 4-phosphate => 4-(Cytidine 5'-diphospho)-2-C-methyl-D-erythritol. 2-C-Methyl-D-erythritol 4-phosphate + CTP <=> 4-(Cytidine 5'-diphospho)-2-C-methyl-D-erythritol + Diphosphate (R05633, EC 2.7.7.60). Catalysed by 2-C-methyl-D-erythritol 4-phosphate cytidylyltransferase / 2-C-methyl-D-erythritol 2,4-cyclodiphosphate synthase: ispD (LQK89_14710).
(4) 4-(Cytidine 5'-diphospho)-2-C-methyl-D-erythritol => 2-Phospho-4-(cytidine 5'-diphospho)-2-C-methyl-D-erythritol. Reaction R05634.
(5) 2-Phospho-4-(cytidine 5'-diphospho)-2-C-methyl-D-erythritol => 2-C-Methyl-D-erythritol 2,4-cyclodiphosphate. 2-Phospho-4-(cytidine 5'-diphospho)-2-C-methyl-D-erythritol <=> 2-C-Methyl-D-erythritol 2,4-cyclodiphosphate + CMP (R05637, EC 4.6.1.12). Catalysed by 2-C-methyl-D-erythritol 4-phosphate cytidylyltransferase / 2-C-methyl-D-erythritol 2,4-cyclodiphosphate synthase: ispD.
(6) 2-C-Methyl-D-erythritol 2,4-cyclodiphosphate => 1-Hydroxy-2-methyl-2-butenyl 4-diphosphate. 2-C-Methyl-D-erythritol 2,4-cyclodiphosphate + 2 Reduced ferredoxin <=> 1-Hydroxy-2-methyl-2-butenyl 4-diphosphate + H2O + 2 Oxidized ferredoxin (R08689, EC 1.17.7.1). Catalysed by (E)-4-hydroxy-3-methylbut-2-enyl-diphosphate synthase: ispG (LQK89_09320). Alternatively: 1-Hydroxy-2-methyl-2-butenyl 4-diphosphate + H2O + Oxidized flavodoxin <=> 2-C-Methyl-D-erythritol 2,4-cyclodiphosphate + Reduced flavodoxin (R10859, EC 1.17.7.3). Catalysed by (E)-4-hydroxy-3-methylbut-2-enyl-diphosphate synthase: ispG.
(7) 1-Hydroxy-2-methyl-2-butenyl 4-diphosphate => Isopentenyl diphosphate. Reaction R05884.
(8) Isopentenyl diphosphate <=> Dimethylallyl diphosphate (R01123, EC 5.3.3.2). Catalysed by isopentenyl-diphosphate Delta-isomerase: idi (LQK89_01855).

## C10-C20 isoprenoid biosynthesis, bacteria (module M00364, complete in this genome)
(1) Dimethylallyl diphosphate + Isopentenyl diphosphate => Geranyl diphosphate. Dimethylallyl diphosphate + Isopentenyl diphosphate <=> Diphosphate + Geranyl diphosphate (R01658, EC 2.5.1.1). Catalysed by geranylgeranyl diphosphate synthase, type II: LQK89_01860.
(2) Geranyl diphosphate + Isopentenyl diphosphate => trans,trans-Farnesyl diphosphate. Geranyl diphosphate + Isopentenyl diphosphate <=> Diphosphate + trans,trans-Farnesyl diphosphate (R02003, EC 2.5.1.10). Catalysed by geranylgeranyl diphosphate synthase, type II: LQK89_01860.
(3) trans,trans-Farnesyl diphosphate + Isopentenyl diphosphate => Geranylgeranyl diphosphate. trans,trans-Farnesyl diphosphate + Isopentenyl diphosphate <=> Diphosphate + Geranylgeranyl diphosphate (R02061, EC 2.5.1.29). Catalysed by geranylgeranyl diphosphate synthase, type II: LQK89_01860.

## C5 isoprenoid biosynthesis, mevalonate pathway (module M00095, partly present)
(1) Acetyl-CoA <=> Acetoacetyl-CoA. Reaction R00238.
(2) Acetoacetyl-CoA + Acetyl-CoA => (S)-3-Hydroxy-3-methylglutaryl-CoA. Reaction R01978.
(3) (S)-3-Hydroxy-3-methylglutaryl-CoA => (R)-Mevalonate. Reaction R02082.
(4) (R)-Mevalonate => (R)-5-Phosphomevalonate. ATP + (R)-Mevalonate <=> ADP + (R)-5-Phosphomevalonate (R02245, EC 2.7.1.36). Catalysed by mevalonate kinase: mvk (LQK89_13340).
(5) (R)-5-Phosphomevalonate => (R)-5-Diphosphomevalonate. ATP + (R)-5-Phosphomevalonate <=> ADP + (R)-5-Diphosphomevalonate (R03245, EC 2.7.4.2). Catalysed by phosphomevalonate kinase: LQK89_13330.
(6) (R)-5-Diphosphomevalonate => Isopentenyl diphosphate. ATP + (R)-5-Diphosphomevalonate <=> ADP + Orthophosphate + Isopentenyl diphosphate + CO2 (R01121, EC 4.1.1.33). Catalysed by diphosphomevalonate decarboxylase: mvaD (LQK89_13335).
(7) Isopentenyl diphosphate <=> Dimethylallyl diphosphate. Reaction R01123 (idi), as in step 8 of module M00096.

## Modules complete in this genome
- C10-C20 isoprenoid biosynthesis, bacteria (M00364)
- C5 isoprenoid biosynthesis, non-mevalonate pathway (M00096)
